Citrate cycle (TCA cycle) in an organism or community that the file does not name
Subsystem of bin25.mdl (vicru93/Community-scale-metabolic-modelling-in-AD), a genome-scale metabolic model of an organism or community that the file does not name. It holds 4 reactions and 4 genes.
The model file names no subsystems; reactions are grouped by the subsystem or pathway that their identifiers have in BiGG, VMH, KEGG or MetaCyc, so a group may be only a fragment of its pathway.

1. Pyruvate:carbon-dioxide ligase (ADP-forming), EC 6.4.1.1
   ATP + Pyruvate + H2CO3 ⇌ ADP + Phosphate + Oxaloacetate + H+  (cytosol)
   Genes: bin25.fa_assembly.RAST.CDS.942_mRNA and bin25.fa_assembly.RAST.CDS.942

2. Isocitrate:NADP+ oxidoreductase (decarboxylating), EC 1.1.1.42
   NADP + Isocitrate ⇌ NADPH + H+ + Oxalosuccinate  (cytosol)
   Genes: bin25.fa_assembly.RAST.CDS.884_mRNA and bin25.fa_assembly.RAST.CDS.884

3. oxalosuccinate carboxy-lyase (2-oxoglutarate-forming), EC 1.1.1.42, 4.1.1.-
   H+ + Oxalosuccinate → CO2 + 2-Oxoglutarate  (cytosol)
   Genes: bin25.fa_assembly.RAST.CDS.884_mRNA and bin25.fa_assembly.RAST.CDS.884

4. (S)-malate hydro-lyase (fumarate-forming), EC 4.2.1.2
   H2O + Fumarate → L-Malate  (cytosol)

Genes: bin25.fa_assembly.RAST.CDS.884_mRNA, bin25.fa_assembly.RAST.CDS.884, bin25.fa_assembly.RAST.CDS.942_mRNA, bin25.fa_assembly.RAST.CDS.942